Glutathione metabolism in Stenotrophomonas nitritireducens
Subsystem of KBase model GCF_001700965.1, a genome-scale metabolic model of Stenotrophomonas nitritireducens. It holds 6 reactions and 14 genes.
The model file names no subsystems; reactions are grouped by the subsystem or pathway that their identifiers have in BiGG, VMH, KEGG or MetaCyc, so a group may be only a fragment of its pathway.

1. gamma-L-Glutamyl-L-cysteine:glycine ligase (ADP-forming) (rxn00351_c0), EC 6.3.2.3
   ATP + Glycine + gamma-Glutamylcysteine => ADP + Phosphate + GSH + H+  (cytosol)
   Genes: BCV67_RS04510
   KEGG R00497

2. Glutathione:hydrogen-peroxide oxidoreductase (rxn00205_c0), EC 1.11.1.9
   H2O2 + 2 GSH => 2 H2O + Oxidized glutathione  (cytosol)
   Genes: BCV67_RS01045 and BCV67_RS09580 and BCV67_RS01455
   KEGG R00274

3. glutathione:NADP+ oxidoreductase (rxn00086_c0), EC 1.6.4.2, 1.8.1.7
   NADP + 2 GSH <=> NADPH + H+ + Oxidized glutathione  (cytosol)
   Genes: BCV67_RS16645
   KEGG R00115

4. glutathione gamma-glutamylaminopeptidase (rxn00350_c0), EC 2.3.2.2, 3.4.19.13
   H2O + GSH <=> L-Glutamate + Cys-Gly  (cytosol)
   Genes: BCV67_RS01900 and BCV67_RS05560
   KEGG R00494

5. L-Glutamate:L-cysteine gamma-ligase (ADP-forming) (rxn00646_c0), EC 6.3.2.2
   ATP + L-Glutamate + L-Cysteine => ADP + Phosphate + H+ + gamma-Glutamylcysteine  (cytosol)
   Genes: BCV67_RS05915
   KEGG R00894

6. L-cysteinylglycine dipeptidase (rxn00650_c0), EC 3.4.11.1, 3.4.11.2, 3.4.11.23
   H2O + Cys-Gly <=> Glycine + L-Cysteine  (cytosol)
   Genes: (BCV67_RS15795 and BCV67_RS03260) or BCV67_RS12815 or BCV67_RS02880 or BCV67_RS13930 or BCV67_RS11355 or BCV67_RS13930
   KEGG R00899